Pentose phosphate pathway in an organism or community that the file does not name
Subsystem of C_leptum (behzadk/ParaGEM), a genome-scale metabolic model of an organism or community that the file does not name. It holds 10 reactions and 13 genes.
The model file names no subsystems; reactions are grouped by the subsystem or pathway that their identifiers have in BiGG, VMH, KEGG or MetaCyc, so a group may be only a fragment of its pathway.

- 6-Phospho-D-gluconate → 2-Dehydro-3-deoxy-D-gluconate 6-phosphate + H2O in the cytosol. 6-phosphogluconate dehydratase (EC 4.2.1.12), encoded by EDO61832_1.
- 2-Dehydro-3-deoxy-D-gluconate 6-phosphate → Glyceraldehyde 3-phosphate + Pyruvate in the cytosol. 2-dehydro-3-deoxy-phosphogluconate aldolase (EC 4.1.2.55), encoded by EDO62463_1.
- Glyceraldehyde 3-phosphate + Sedoheptulose 7-phosphate ⇌ D-Erythrose 4-phosphate + D-Fructose 6-phosphate in the cytosol. Transaldolase (EC 2.2.1.2), encoded by EDO62562_1.
- Sedoheptulose 1,7-bisphosphate ⇌ Dihydroxyacetone phosphate + D-Erythrose 4-phosphate in the cytosol. Sedoheptulose 1,7-bisphosphate D-glyceraldehyde-3-phosphate-lyase (EC 4.1.2.13), encoded by EDO61464_1.
- D-Erythrose 4-phosphate + D-Xylulose 5-phosphate ⇌ D-Fructose 6-phosphate + Glyceraldehyde 3-phosphate in the cytosol. Transketolase (EC 2.2.1.1), encoded by EDO62491_1 or (EDO59567_1 and EDO59568_1).
- Alpha-D-Ribose 5-phosphate + D-Xylulose 5-phosphate ⇌ Glyceraldehyde 3-phosphate + Sedoheptulose 7-phosphate in the cytosol. Transketolase (EC 2.2.1.1), encoded by EDO62491_1 or (EDO59567_1 and EDO59568_1).
- ATP + Sedoheptulose 7-phosphate → ADP + H+ + Sedoheptulose 1,7-bisphosphate in the cytosol. Phosphofructokinase (s7p) (EC 2.7.1.11), encoded by EDO62742_1.
- D-Glucose 6-phosphate ⇌ Beta D glucose 6 phosphate in the cytosol. Glucose 6 phosphate isomerase (EC 5.3.1.9), encoded by EDO62751_1.
- Alpha-D-Ribose 5-phosphate ⇌ D-Ribulose 5-phosphate in the cytosol. Ribose-5-phosphate isomerase (EC 5.3.1.6), encoded by EDO59966_1 or EDO60505_1.
- D-Ribulose 5-phosphate ⇌ D-Xylulose 5-phosphate in the cytosol. Ribulose 5-phosphate 3-epimerase (EC 5.1.3.1), encoded by EDO62034_1 or EDO62321_1.

Genes: EDO62463_1, EDO61832_1, EDO61464_1, EDO62751_1, EDO62742_1, EDO62034_1, EDO62321_1, EDO59966_1, EDO60505_1, EDO62562_1, EDO62491_1, EDO59567_1, EDO59568_1